AGORA2 Leptotrichia wadei DSM 19758: Glycolysis/gluconeogenesis
Organism: Leptotrichia wadei DSM 19758
28 reactions and 22 genes.
Reactions are grouped by the subsystem they have in other AGORA2 strains.

- Water + Salicin 6-phosphate => 2-(Hydroxymethyl)phenol + D-Glucose 6-phosphate in the cytoplasm. 6-phospho-beta-glucosidase (EC 3.2.1.86), encoded by B055_RS11605 or B055_RS0103975. MetaNetX MNXR68225.
- D-Glucose 6-phosphate <=> beta-D-glucose 6-phosphate in the cytoplasm. alpha-D-Glucose 6-phosphate ketol-isomerase (EC 5.3.1.9), encoded by B055_RS0107735. MetaNetX MNXR69084.
- beta-D-glucose 6-phosphate <=> D-Fructose 6-phosphate in the cytoplasm. beta-D-Glucose 6-phosphate ketol-isomerase (EC 5.3.1.9), encoded by B055_RS0107735. MetaNetX MNXR82946.
- ATP + D-Fructose 6-phosphate => ADP + D-Fructose 1,6-bisphosphate + proton in the cytoplasm. Phosphofructokinase (EC 2.7.1.11), encoded by B055_RS0105060. MetaNetX MNXR102507.
- D-Fructose 1,6-bisphosphate <=> Dihydroxyacetone phosphate + Glyceraldehyde 3-phosphate in the cytoplasm. Fructose-Bisphosphate Aldolase (EC 4.1.2.13), encoded by B055_RS0103110 or B055_RS0102105. Rhea 14732; KEGG R01068; MetaNetX MNXR99459.
- Dihydroxyacetone phosphate <=> Glyceraldehyde 3-phosphate in the cytoplasm. Triose-Phosphate Isomerase (EC 5.3.1.1), encoded by B055_RS0110335. KEGG R01015; MetaNetX MNXR104918.
- Glyceraldehyde 3-phosphate + Water + Nicotinamide adenine dinucleotide phosphate => 3-Phospho-D-glycerate + 2 proton + Nicotinamide adenine dinucleotide phosphate - reduced in the cytoplasm. glyceraldehyde-3-phosphate dehydrogenase (NADP+) irreversible, encoded by B055_RS0108440.
- 3-Phospho-D-glycerate + ATP <=> 3-Phospho-D-glyceroyl phosphate + ADP in the cytoplasm. Phosphoglycerate Kinase (EC 2.7.2.3), encoded by B055_RS0104310. Rhea 14804; KEGG R01512; MetaNetX MNXR102538.
- Glyceraldehyde 3-phosphate + Nicotinamide adenine dinucleotide + hydrogenphosphate <=> 3-Phospho-D-glyceroyl phosphate + proton + Nicotinamide adenine dinucleotide - reduced in the cytoplasm. Glyceraldehyde-3-Phosphate Dehydrogenase (EC 1.2.1.12, 1.2.1.59), encoded by B055_RS0103270. Rhea 10303; KEGG R01061; MetaNetX MNXR100040.
- D-Glycerate 2-phosphate <=> 3-Phospho-D-glycerate in the cytoplasm. Phosphoglycerate Mutase (EC 5.4.2.1, 5.4.2.11, 5.4.2.12), encoded by B055_RS0108840 or B055_RS0104005. Rhea 15904; KEGG R01518; MetaNetX MNXR102547.
- D-Glucose 6-phosphate <=> D-Fructose 6-phosphate in the cytoplasm. Glucose-6-Phosphate Isomerase (EC 5.3.1.9), encoded by B055_RS0107735. MetaNetX MNXR102535.
- D-Glucose 1-phosphate <=> D-Glucose 6-phosphate in the cytoplasm. Phosphoglucomutase (EC 5.4.2.2, 5.4.2.5, 5.4.2.8), no gene assigned. KEGG R08639; MetaNetX MNXR102548.
- Water + Salicin 6-phosphate => 2-(Hydroxymethyl)phenol + beta-D-glucose 6-phosphate in the cytoplasm. Salicin 6 phosphate glucohydrolase (EC 3.2.1.86), encoded by B055_RS0103975 or B055_RS11605. MetaNetX MNXR54928.
- Arbutin 6-phosphate + Water => D-Glucose 6-phosphate + Hydroquinone in the cytoplasm. Arbutin 6-phosphate glucohydrolase (EC 3.2.1.86), encoded by B055_RS0103975 or B055_RS11605. MetaNetX MNXR80352.
- Arbutin 6-phosphate + Water => beta-D-glucose 6-phosphate + Hydroquinone in the cytoplasm. Arbutin 6-phosphate glucohydrolase (EC 3.2.1.86), encoded by B055_RS0103975 or B055_RS11605. MetaNetX MNXR79708.
- Acetate + ATP + Coenzyme A => Acetyl-CoA + AMP + Diphosphate in the cytoplasm. Acetyl Coenzyme A Synthetase (EC 6.2.1.1), no gene assigned. Rhea 23179; KEGG R00235; MetaNetX MNXR95413.
- S-Acetyldihydrolipoamide + Coenzyme A <=> Acetyl-CoA + dihydrolipoamide in the cytoplasm. pyruvate dehydrogenase (dihydrolipoamide) reversible (EC 2.3.1.12), encoded by B055_RS0109540. MetaNetX MNXR55828.
- dihydrolipoamide + Nicotinamide adenine dinucleotide => proton + lipoamide + Nicotinamide adenine dinucleotide - reduced in the cytoplasm. pyruvate dehydrogenase (dihydrolipoamide dehydrogenase) (EC 1.8.1.4), encoded by B055_RS0109535 or B055_RS0100130. MetaNetX MNXR55548.
- Ethanol + Nicotinamide adenine dinucleotide <=> Acetaldehyde + proton + Nicotinamide adenine dinucleotide - reduced in the cytoplasm. alcohol dehydrogenase (ethanol) (EC 1.1.1.1, 1.1.1.71), encoded by B055_RS0107590 or B055_RS0110555. Rhea 25293; KEGG R00754; MetaNetX MNXR95725.
- 6-Phospho-beta-D-glucosyl-(1,4)-D-glucose + Water => D-Glucose 6-phosphate + D-glucose in the cytoplasm. 6-phospho-beta-glucosidase (EC 3.2.1.86), encoded by B055_RS11605 or B055_RS0103975. MetaNetX MNXR93692.
- ATP + D-glucose => ADP + D-Glucose 6-phosphate + proton in the cytoplasm. Hexokinase (D-Glucose:ATP) (EC 2.7.1.1, 2.7.1.2), encoded by B055_RS0100915. Rhea 17828; KEGG R00299; MetaNetX MNXR100612.
- D-Glycerate 2-phosphate <=> Water + Phosphoenolpyruvate in the cytoplasm. Enolase (EC 4.2.1.11), encoded by B055_RS0108325. Rhea 10167; KEGG R00658; MetaNetX MNXR97932.
- ADP + proton + Phosphoenolpyruvate => ATP + Pyruvate in the cytoplasm. Pyruvate Kinase (EC 2.7.1.40), encoded by B055_RS0105065. Rhea 18160; KEGG R00200; MetaNetX MNXR103371.
- L-lactate + Nicotinamide adenine dinucleotide <=> proton + Nicotinamide adenine dinucleotide - reduced + Pyruvate in the cytoplasm. L-Lactate Dehydrogenase (EC 1.1.1.27), no gene assigned. Rhea 23447; KEGG R00703; MetaNetX MNXR101040.
- ATP + D-Fructose 1-phosphate => ADP + D-Fructose 1,6-bisphosphate + proton in the cytoplasm. fructose-1-phosphate kinase (EC 2.7.1.56), encoded by B055_RS0107575 and unknown gene. MetaNetX MNXR2301.
- ATP + D-Glucose 1-phosphate + proton => ADP alpha-D-glucoside(2-) + Diphosphate in the cytoplasm. glucose-1-phosphate adenylyltransferase (EC 2.7.7.27), encoded by B055_RS0109330 and unknown gene. MetaNetX MNXR33815.
- ATP + beta D-glucose => ADP + beta-D-glucose 6-phosphate + proton in the cytoplasm. ATPD-glucose 6-phosphotransferase (EC 2.7.1.1), encoded by B055_RS0100915. MetaNetX MNXR5673.
- ATP + D-Tagatose 6-phosphate => ADP + proton + D-Tagatose 1,6-biphosphate in the cytoplasm. Phosphofructokinase (EC 2.7.1.11), encoded by (B055_RS0107575 and unknown gene) or B055_RS0105060. MetaNetX MNXR4173.